Organism: Bos taurus
Category: Metabolite Pathway / Metabolic
Propagated by homology from SMP0018537

Summary:
A triglyceride (TG, triacylglycerol, TAG, or triacylglyceride) is an ester derived from glycerol and three fatty acids. Triglycerides are the main constituents of body fat in humans and other animals, as well as vegetable fat. They are also present in the blood to enable the bidirectional transference of adipose fat and blood glucose from the liver, and are a major component of human skin oils. (Wikipedia) De novo biosynthesis of triglycerides is also known as the phosphatidic acid pathway, and it is mainly associated with the liver and adipose tissue. All membrane-localized enzymes are coloured dark green in the image. First, dihydroxyacetone phosphate (or glycerone phosphate) from glycolysis is used by the cytosolic enzyme glycerol-3-phosphate dehydrogenase [NAD(+)] to synthesize sn-glycerol 3-phosphate. Second, the mitochondrial outer membrane enzyme glycerol-3-phosphate acyltransferase esterifies an acyl-group to the sn-1 position of sn-glycerol 3-phosphate to form 1-acyl-sn-glycerol 3-phosphate (lysophosphatidic acid or LPA). The next three steps are localized to the endoplasmic reticulum membrane. The enzyme 1-acyl-sn-glycerol-3-phosphate acyltransferase converts LPA into phosphatidic acid (1,2-diacyl-sn-glycerol 3-phosphate) by esterifying an acyl-group to the sn-2 position of the glycerol backbone. Next, magnesium-dependent phosphatidate phosphatase catalyzes the conversion of phosphatidic acid into diacylglycerol. Last, the enzyme diacylglycerol O-acyltransferase synthesizes triacylglycerol from diacylglycerol and a fatty acyl-CoA.

Reactions among these elements:
1. Dihydroxyacetone phosphate + NADH => Glycerol 3-phosphate + NAD; catalysed by Glycerol-3-phosphate dehydrogenase [NAD(+)], cytoplasmic (GPD1)
2. Stearoyl-CoA + Glycerol 3-phosphate => Coenzyme A + LysoPA(18:0/0:0); catalysed by Glycerol-3-phosphate acyltransferase (GNPAT), glycerol-3-phosphate acyltransferase
3. LysoPA(18:0/0:0) + Erucoyl-CoA => Coenzyme A + PA(18:0/22:1(13Z)); catalysed by 1-Acyl-sn-glycerol-3-phosphate acyltransferase (AGPAT1)
4. PA(18:0/22:1(13Z)) + Water => DG(18:0/22:1(13Z)/0:0) + Phosphate; catalysed by Phosphatidate phosphatase
5. DG(18:0/22:1(13Z)/0:0) + Palmitoleyl-CoA => TG(18:0/22:1(13Z)/16:1(9Z)) + Coenzyme A; catalysed by Diacylglycerol O-acyltransferase

Proteins:
Glycerol-3-phosphate dehydrogenase [NAD(+)], cytoplasmic (GPD1, Q5EA88)

Metabolites:
Coenzyme A; DG(18:0/22:1(13Z)/0:0); Dihydroxyacetone phosphate; Erucoyl-CoA; Glycerol 3-phosphate; Hydrogen Ion; LysoPA(18:0/0:0); NAD; NADH; PA(18:0/22:1(13Z)); Palmitoleyl-CoA; Phosphate; Stearoyl-CoA; TG(18:0/22:1(13Z)/16:1(9Z)); Water

References:
PMID 16305752, PMID 16276094, PMID 11860120, PMID 19393038, PMID 11827942, PMID 12077321

Pathway: De Novo Triacylglycerol Biosynthesis TG(18:0/22:1(13Z)/16:1(9Z)) (SMP0152353)